Limonene and pinene degradation in Peptacetobacter hiranonis
Subsystem of 89152.14 (emmamglass/ProbioticsAndWomensHealth), a genome-scale metabolic model of Peptacetobacter hiranonis. It holds 3 reactions and 3 genes.
The model file names no subsystems; reactions are grouped by the subsystem or pathway that their identifiers have in BiGG, VMH, KEGG or MetaCyc, so a group may be only a fragment of its pathway.
The model names genes by KEGG entries, such as phx:KGNDJEFE_01720. These are probably homologs, not this organism's own genes.

- Perillyl alcohol + NAD <=> Perillaldehyde + NADH + H+ in the cytosol. Perillyl-alcohol:NAD+ oxidoreductase (EC 1.1.1.144), encoded by ag:AAC25032.
- H2O + NAD + Perillaldehyde <=> Perillic acid + NADH + 2 H+ in the cytosol. Aldehyde:NAD+ oxidoreductase (EC 1.2.1.3), encoded by phx:KGNDJEFE_01720.
- (4S,7R)-4-Isopropenyl-7-methyl-2-oxo-oxepanone + H2O => (3S)-6-Hydroxy-3-isopropenyl-heptanoate + H+ in the cytosol. 4-isopropenyl-7-methyloxepan-2-one lactonohydrolase (EC 3.1.1.83), encoded by lmoi:VV02_16325.